Cardiolipin Biosynthesis CL(18:4(6Z,9Z,12Z,15Z)/20:3(11Z,14Z,17Z)/20:3(11Z,14Z,17Z)/20:3(11Z,14Z,17Z)) (SMP0248339)

Organism: Homo sapiens
Category: Metabolite Pathway / Metabolic

Description:
Cardiolipin (CL) is an important component of the inner mitochondrial membrane where it constitutes about 20% of the total lipid composition. It is essential for the optimal function of numerous enzymes that are involved in mitochondrial energy metabolism (Wikipedia). Cardiolipin biosynthesis occurs mainly in the mitochondria, but there also exists an alternative synthesis route for CDP-diacylglycerol that takes place in the endoplasmic reticulum. This second route may supplement this pathway. All membrane-localized enzymes are coloured dark green in the image. First, dihydroxyacetone phosphate (or glycerone phosphate) from glycolysis is used by the cytosolic enzyme glycerol-3-phosphate dehydrogenase [NAD(+)] to synthesize sn-glycerol 3-phosphate. Second, the mitochondrial outer membrane enzyme glycerol-3-phosphate acyltransferase esterifies an acyl-group to the sn-1 position of sn-glycerol 3-phosphate to form 1-acyl-sn-glycerol 3-phosphate (lysophosphatidic acid or LPA). Third, the enzyme 1-acyl-sn-glycerol-3-phosphate acyltransferase converts LPA into phosphatidic acid (PA or 1,2-diacyl-sn-glycerol 3-phosphate) by esterifying an acyl-group to the sn-2 position of the glycerol backbone. PA is then transferred to the inner mitochondrial membrane to continue cardiolipin synthesis. Fourth, magnesium-dependent phosphatidate cytidylyltransferase catalyzes the conversion of PA into CDP-diacylglycerol. Fifth, CDP-diacylglycerol--glycerol-3-phosphate 3-phosphatidyltransferase synthesizes phosphatidylglycerophosphate (PGP). Sixth, phosphatidylglycerophosphatase and protein-tyrosine phosphatase dephosphorylates PGP to form phosphatidylglycerol (PG). Last, cardiolipin synthase catalyzes the synthesis of cardiolipin by transferring a phosphatidyl group from a second CDP-diacylglycerol to PG. It requires a divalent metal cation cofactor.

Reactions among these elements:
1. Dihydroxyacetone phosphate + NADH => Glycerol 3-phosphate + NAD; enzyme: Glycerol-3-phosphate dehydrogenase [NAD(+)], cytoplasmic (GPD1)
2. Stearidonoyl-CoA + Glycerol 3-phosphate => Coenzyme A + LysoPA(18:4(6Z,9Z,12Z,15Z)/0:0); enzyme: Glycerol-3-phosphate acyltransferase (GPAM)

Proteins:
Glycerol-3-phosphate dehydrogenase [NAD(+)], cytoplasmic (GPD1, P21695); 1-Acyl-sn-glycerol-3-phosphate acyltransferase epsilon (AGPAT5, Q9NUQ2); Phosphatidate cytidylyltransferase 2 (CDS2, O95674); CDP-diacylglycerol--glycerol-3-phosphate 3-phosphatidyltransferase, mitochondrial (PGS1, Q32NB8); Phosphatidylglycerophosphatase and protein-tyrosine phosphatase 1 (PTPMT1, Q8WUK0); Cardiolipin synthase (CRLS1, Q9UJA2); Glycerol-3-phosphate acyltransferase

Genes in the diagram:
GPAM

Metabolites:
Coenzyme A; Cytidine monophosphate; Cytidine triphosphate; Dihydroxyacetone phosphate; Eicosatrienoyl-CoA; Glycerol 3-phosphate; Hydrogen Ion; LysoPA(18:4(6Z,9Z,12Z,15Z)/0:0); NAD; NADH; PG(16:0/16:0); Phosphate; Pyrophosphate; Stearidonoyl-CoA; Water

References:
PMID 16678169, PMID 21173190, PMID 22409430, PMID 18238778, PMID 24549054, PMID 7772607, PMID 14702039, PMID 17974005